atrazine degradation I (aerobic) in an organism or community that the file does not name
Subsystem of GCA_013304445.1 (dienerlab/2026_strain_course), a genome-scale metabolic model of an organism or community that the file does not name. It holds 5 reactions and 1 gene.

1. Atrazine chlorohydrolase (rxn06933_c0), EC 3.8.1.8
   H2O + Atrazine <=> H+ + Hydroxyatrazine + Cl-  (cytosol)
   Genes: JAAITA010000018_1_57

2. 4-(ethylamino)-2-hydroxy-6-(isopropylamino)-1,3,5-triazine ethylaminohydrolase (rxn07177_c0), EC 3.5.4.43
   H2O + 2-Chloro-4-hydroxy-6-amino-1,3,5-triazine <=> H+ + Ammelide + Cl-  (cytosol)
   Genes: JAAITA010000018_1_57

3. N-isopropylammelide isopropylaminohydrolase (rxn04776_c0), EC 3.5.4.42
   H2O + H+ + Ammelide <=> NH3 + Cyanuric acid  (cytosol)

4. N-Isopropylammelide isopropylaminohydrolase (rxn03846_c0), EC 3.5.4.42
   H2O + H+ + N-Isopropylammelide <=> Cyanuric acid + 2-Propanamine  (cytosol)

5. 4-(Ethylamino)-2-hydroxy-6-(isopropylamino)-1,3,5-triazine ethylaminohydrolase (rxn03845_c0), EC 3.5.4.43
   H2O + H+ + Hydroxyatrazine <=> Ethylamine + N-Isopropylammelide  (cytosol)
   Genes: JAAITA010000018_1_57